1009464.3 (emmamglass/PATHGENN): Pyrimidine metabolism
Organism: Gardnerella vaginalis HMP9231
32 reactions and 33 genes.
The model file names no subsystems; reactions are grouped by the subsystem or pathway that their identifiers have in BiGG, VMH, KEGG or MetaCyc, so a group may be only a fragment of its pathway.
Gene identifiers with a prefix, such as gvh:HMPREF9231_0807, appear to be sequence matches in KEGG and can belong to other species.

1. CARBPSYN-RXN, EC 6.3.5.5
   H2CO3 + H2O + 2 ATP + L-Glutamine => Carbamoylphosphate + 2 ADP + Phosphate + L-Glutamate + 2 H+  (cytosol)
   Genes: gvh:HMPREF9231_0807 or haxi:HAALTHF_04080n or gvh:HMPREF9231_0806

2. ASPCARBTRANS-RXN, EC 2.1.3.2
   L-Aspartate + Carbamoylphosphate => Phosphate + H+ + N-Carbamoyl-L-aspartate  (cytosol)
   Genes: gvh:HMPREF9231_0816

3. Dihydroorotase, EC 3.5.2.3
   N-Carbamoyl-L-aspartate + H+ <=> S-Dihydroorotate + H2O  (cytosol)
   Genes: gvg:HMPREF0421_20749

4. (S)-dihydroorotate:quinone oxidoreductase, EC 1.3.5.2
   Chinone + S-Dihydroorotate <=> Quinol + Orotate  (cytosol)
   Genes: gvh:HMPREF9231_1161

5. OPRT, EC 2.4.2.10
   Orotidylic acid + PPi + H+ <=> Orotate + PRPP  (cytosol)
   Genes: gvh:HMPREF9231_0811 or bla:BLA_0674

6. UMP diphosphorylase, EC 2.4.2.9
   Uracil + PRPP => PPi + H+ + UMP  (cytosol)
   Genes: gvh:HMPREF9231_1368

7. Rxnqt-4150, EC 3.1.3.5
   UMP + H2O => Uridine + Phosphate  (cytosol)
   Genes: bih:BIP78_1623

8. Uridine:Phosphate Alpha-D-Ribosyltransferase, EC 2.4.2.2, 2.4.2.3
   Phosphate + Uridine <=> Uracil + Ribose 1-phosphate  (cytosol)
   Genes: psyt:DSAG12_03462

9. deoxyuridine:orthophosphate 2-deoxy-D-ribosyltransferase, EC 2.4.2.1, 2.4.2.23, 2.4.2.3
   Phosphate + Deoxyuridine <=> Uracil + deoxyribose-1-phosphate  (cytosol)
   Genes: psyt:DSAG12_03462

10. Ump Kinase, EC 2.7.4.14, 2.7.4.22, 2.7.4.4
   ATP + H+ + UMP <=> ADP + UDP  (cytosol)
   Genes: gvg:HMPREF0421_20809 or ske:Sked_19860

11. (S)-Dihydroorotate:Nad+ Oxidoreductase, EC 1.3.1.14, 1.3.3.2
   NAD + S-Dihydroorotate <=> NADH + H+ + Orotate  (cytosol)
   Genes: gvg:HMPREF0421_20752

12. 5'-Nucleotidase (Dcmp), EC 3.1.3.-, 3.1.3.5
   dCMP + H2O => Deoxycytidine + Phosphate  (cytosol)
   Genes: bih:BIP78_1623

13. Cytidine-5'-Monophosphate Phosphohydrolase, EC 3.1.3.5, 3.1.3.91
   CMP + H2O => Cytidine + Phosphate  (cytosol)
   Genes: bih:BIP78_1623

14. ATP:pseudouridine 5'-phosphotransferase, EC 2.7.1.83
   Pseudouridine + ATP <=> Pseudouridine 5'-phosphate + ADP + H+  (cytosol)
   Genes: gvg:HMPREF0421_21148

15. P1,P4-Bis(5'-Uridyl)-Tetraphosphate Uridylohydrolase, EC 3.6.1.17
   UppppU + H2O => UTP + H+ + UMP  (cytosol)
   Genes: pas:Pars_2202

16. CTP aminohydrolase, EC 3.5.4.13
   H2O + CTP + H+ <=> NH3 + UTP  (cytosol)
   Genes: gvh:HMPREF9231_0072

17. CTP synthase, EC 6.3.4.2
   H2O + ATP + L-Glutamine + UTP => ADP + Phosphate + L-Glutamate + CTP + 2 H+  (cytosol)
   Genes: gvh:HMPREF9231_0452

18. Utp:Ammonia Ligase (Adp-Forming), EC 6.3.4.2
   ATP + NH3 + UTP => ADP + Phosphate + CTP + 2 H+  (cytosol)
   Genes: gvh:HMPREF9231_0452

19. Dctp Deaminase, EC 3.5.4.13
   dCTP + H2O + H+ <=> NH3 + dUTP  (cytosol)
   Genes: gvh:HMPREF9231_0072

20. Dutp Pyrophosphatase, EC 3.6.1.19, 3.6.1.23
   dUTP + H2O => PPi + 2 H+ + dUMP  (cytosol)
   Genes: gvg:HMPREF0421_20624 or gvh:HMPREF9231_1158 or cst:CLOST_0588

21. 5'-Nucleotidase (Dump), EC 3.1.3.5
   dUMP + H2O => Deoxyuridine + Phosphate  (cytosol)
   Genes: bih:BIP78_1623

22. 5,10-Methylenetetrahydrofolate:dUMP C-methyltransferase, EC 2.1.1.45
   5-10-Methylenetetrahydrofolate + dUMP => Dihydrofolate + dTMP  (cytosol)
   Genes: gvg:HMPREF0421_20547

23. 5'-nucleotidase (dTMP), EC 3.1.3.35, 3.1.3.5
   dTMP + H2O => Thymidine + Phosphate  (cytosol)
   Genes: bih:BIP78_1623

24. Thymidylate Kinase, EC 2.7.4.12, 2.7.4.13, 2.7.4.9
   ATP + H+ + dTMP <=> dTDP + ADP  (cytosol)
   Genes: gvh:HMPREF9231_1283

25. ATP:dUMP phosphotransferase, EC 2.7.4.4, 2.7.4.9
   ATP + H+ + dUMP <=> ADP + dUDP  (cytosol)
   Genes: gvh:HMPREF9231_1283

26. 2'-Deoxyuridine 5'-diphosphate:oxidized-thioredoxin, EC 1.17.4.1
   UDP + trdrd <=> dUDP + H2O + trdox  (cytosol)
   Genes: gvg:HMPREF0421_21333 or gvh:HMPREF9231_0189 or mev:Metev_0772

27. Thioredoxin Reductase (Nadph), EC 1.6.4.5, 1.8.1.9
   NADPH + H+ + trdox <=> NADP + trdrd  (cytosol)
   Genes: cmr:Cycma_1744 or gvg:HMPREF0421_20118 or tac:Ta0984 or tsm:ASU32_13775

28. 2'-Deoxycytidine diphosphate:oxidized-thioredoxin 2'-oxidoreductase, EC 1.17.4.1
   CDP + trdrd <=> dCDP + H2O + trdox  (cytosol)
   Genes: gvg:HMPREF0421_21333 or gvh:HMPREF9231_0189 or mev:Metev_0772

29. Cytidylate Kinase, EC 2.7.4.14, 2.7.4.25
   ATP + H+ + dCMP <=> ADP + dCDP  (cytosol)
   Genes: ske:Sked_19860

30. ODCase, EC 4.1.1.23
   H+ + Orotidylic acid => CO2 + UMP  (cytosol)
   Genes: gvh:HMPREF9231_0814 or gvh:HMPREF9231_0805

31. Cytidine-5'-Monophosphate Phosphoribohydrolase, EC 3.2.2.10
   H2O + CMP <=> Cytosine + alpha-D-Ribose 5-phosphate  (cytosol)
   Genes: prag:EKN56_03970

32. Cytidylate Kinase, EC 2.7.4.14, 2.7.4.25
   ATP + CMP + H+ <=> ADP + CDP  (cytosol)
   Genes: ske:Sked_19860

Genes: gvh:HMPREF9231_0807, haxi:HAALTHF_04080n, gvh:HMPREF9231_0806, bih:BIP78_1623, gvg:HMPREF0421_20749, gvh:HMPREF9231_0811, bla:BLA_0674, gvg:HMPREF0421_21148, pas:Pars_2202, gvg:HMPREF0421_20547, gvg:HMPREF0421_20624, gvh:HMPREF9231_1158, cst:CLOST_0588, cmr:Cycma_1744, gvg:HMPREF0421_20118, tac:Ta0984, tsm:ASU32_13775, gvg:HMPREF0421_21333, gvh:HMPREF9231_0189, mev:Metev_0772, gvh:HMPREF9231_0072, gvh:HMPREF9231_0814, gvh:HMPREF9231_0805, psyt:DSAG12_03462, gvh:HMPREF9231_1161, prag:EKN56_03970, gvh:HMPREF9231_0452, gvh:HMPREF9231_1283, gvg:HMPREF0421_20752, gvg:HMPREF0421_20809, ske:Sked_19860, gvh:HMPREF9231_1368, gvh:HMPREF9231_0816